Inositol phosphate metabolism in Lactobacillus kefiranofaciens (strain ZW3)
Subsystem of Path2Models BMID000000140390, a genome-scale metabolic model of Lactobacillus kefiranofaciens (strain ZW3). It holds 1 reaction and 2 genes.
The model assigns no subsystems; reactions are grouped by the KEGG pathway of their KEGG reaction, so a group may be only a fragment of its pathway. Arrows are two-way because the pipeline did not curate directions.

1. D-glyceraldehyde-3-phosphate aldose-ketose-isomerase, EC 5.3.1.1
   glycerone phosphate ⇌ D-glyceraldehyde 3-phosphate  (intracellular)
   Genes: WANG_0951 or MetaCyc_GHZJ_985_MONOMER

Genes: WANG_0951, MetaCyc_GHZJ_985_MONOMER